Glycine, serine, alanine, and threonine metabolism in Blautia nov ERR1022340
Subsystem of AGORA2 Blautia nov ERR1022340, a genome-scale metabolic model of Blautia nov ERR1022340, version 2.01. It holds 13 reactions and 13 genes.

1. aspartate kinase, irreversible (ASPKi)
   L-aspartate + ATP → 4-Phospho-L-aspartate + ADP  (cytosol)
   Genes: ERR1022340.contigs.RAST.CDS.953 or ERR1022340.contigs.RAST.CDS.2621

2. aspartate-semialdehyde dehydrogenase (ASAD), EC 1.2.1.11
   L-Aspartate 4-semialdehyde + Nicotinamide adenine dinucleotide phosphate + hydrogenphosphate ⇌ 4-Phospho-L-aspartate + proton + Nicotinamide adenine dinucleotide phosphate - reduced  (cytosol)
   Genes: ERR1022340.contigs.RAST.CDS.1610

3. glycine hydroxymethyltransferase (GHMT2)
   L-serine + 5,6,7,8-Tetrahydrofolate → Glycine + Water + 5,10-Methylenetetrahydrofolate  (cytosol)

4. homoserine dehydrogenase (NADH) (HSDx), EC 1.1.1.3
   L-homoserine + Nicotinamide adenine dinucleotide ⇌ L-Aspartate 4-semialdehyde + proton + Nicotinamide adenine dinucleotide - reduced  (cytosol)
   Genes: ERR1022340.contigs.RAST.CDS.428 or ERR1022340.contigs.RAST.CDS.954

5. homoserine dehydrogenase (NADPH) (HSDy), EC 1.1.1.3
   L-homoserine + Nicotinamide adenine dinucleotide phosphate ⇌ L-Aspartate 4-semialdehyde + proton + Nicotinamide adenine dinucleotide phosphate - reduced  (cytosol)
   Genes: ERR1022340.contigs.RAST.CDS.954 or ERR1022340.contigs.RAST.CDS.428

6. homoserine kinase (HSK), EC 2.7.1.39
   ATP + L-homoserine → ADP + proton + O-phosphonato-L-homoserine(2-)  (cytosol)
   Genes: ERR1022340.contigs.RAST.CDS.233

7. Threonine Synthase (THRS), EC 4.2.3.1
   Water + O-phosphonato-L-homoserine(2-) → hydrogenphosphate + L-threonine  (cytosol)
   Genes: ERR1022340.contigs.RAST.CDS.153

8. Threonine aldolase (THRAi)
   L-threonine → Acetaldehyde + Glycine  (cytosol)
   Genes: ERR1022340.contigs.RAST.CDS.795

9. L-threonine dehydrogenase (THRD), EC 1.1.1.103
   Nicotinamide adenine dinucleotide + L-threonine → L-2-amino-3-oxobutanoic acid + proton + Nicotinamide adenine dinucleotide - reduced  (cytosol)
   Genes: ERR1022340.contigs.RAST.CDS.2499

10. L-Threonine Deaminase (THRD_L), EC 4.3.1.19
   L-threonine → 2-Oxobutanoate + Ammonium  (cytosol)
   Genes: ERR1022340.contigs.RAST.CDS.2964

11. 3-Phospho-D-glycerateNAD+ 2-oxidoreductase (PGCDr), EC 1.1.1.95
   3-Phospho-D-glycerate + Nicotinamide adenine dinucleotide ⇌ 3-phosphonatooxypyruvate(3-) + proton + Nicotinamide adenine dinucleotide - reduced  (cytosol)
   Genes: ERR1022340.contigs.RAST.CDS.1434

12. Phosphoserine Transaminase (PSERT), EC 2.6.1.52
   3-phosphonatooxypyruvate(3-) + L-glutamate → 2-Oxoglutarate + O-Phospho-L-serine  (cytosol)
   Genes: ERR1022340.contigs.RAST.CDS.1433

13. serine-pyruvate aminotransferase (SPTc), EC 2.6.1.51
   Pyruvate + L-serine ⇌ L-alanine + 3-hydroxypyruvate  (cytosol)
   Genes: unknown gene and ERR1022340.contigs.RAST.CDS.3521

Genes: ERR1022340.contigs.RAST.CDS.1610, ERR1022340.contigs.RAST.CDS.953, ERR1022340.contigs.RAST.CDS.2621, ERR1022340.contigs.RAST.CDS.428, ERR1022340.contigs.RAST.CDS.954, ERR1022340.contigs.RAST.CDS.233, ERR1022340.contigs.RAST.CDS.1434, ERR1022340.contigs.RAST.CDS.1433, ERR1022340.contigs.RAST.CDS.3521, ERR1022340.contigs.RAST.CDS.795, ERR1022340.contigs.RAST.CDS.2499, ERR1022340.contigs.RAST.CDS.2964, ERR1022340.contigs.RAST.CDS.153